Cysteine and methionine metabolism in Oceanithermus profundus DSM 14977
Subsystem of KBase model GCF_000183745.1, a genome-scale metabolic model of Oceanithermus profundus DSM 14977. It holds 16 reactions and 15 genes.
The model file names no subsystems; reactions are grouped by the subsystem or pathway that their identifiers have in BiGG, VMH, KEGG or MetaCyc, so a group may be only a fragment of its pathway.

reaction | equation | compartment | EC | gene rule | PMID
rxn00423_c0: acetyl-CoA:L-serine O-acetyltransferase | Acetyl-CoA + L-Serine -> CoA + O-Acetyl-L-serine | cytosol | 2.3.1.30 | OCEPR_RS10105 | -
rxn00649_c0: O3-acetyl-L-serine:hydrogen-sulfide 2-amino-2-carboxyethyltransferase | H2S + O-Acetyl-L-serine -> Acetate + L-Cysteine | cytosol | 2.5.1.47, 2.5.1.65 | OCEPR_RS03005 | -
rxn05957_c0: O4-succinyl-L-homoserine:hydrogen sulfide S-(3-amino-3-carboxypropyl)transferase | H2S + O-Succinyl-L-homoserine -> Succinate + Homocysteine | cytosol | 2.5.1.-, 2.5.1.48 | OCEPR_RS04125 and OCEPR_RS07120 | -
rxn00693_c0: 5-Methyltetrahydrofolate:L-homocysteine S-methyltransferase | Homocysteine + 5-Methyltetrahydrofolate <-> L-Methionine + Tetrahydrofolate | cytosol | 2.1.1.13 | OCEPR_RS07305 | -
rxn00126_c0: ATP:L-methionine S-adenosyltransferase | H2O + ATP + L-Methionine -> Phosphate + PPi + S-Adenosyl-L-methionine + H+ | cytosol | 2.5.1.6 | OCEPR_RS09130 | -
rxn00127_c0: S-adenosyl-L-methionine carboxy-lyase [(5-deoxy-5-adenosyl)(3-aminopropyl)methylsulfonium-forming] | S-Adenosyl-L-methionine + H+ -> CO2 + S-Adenosylmethioninamine | cytosol | 4.1.1.50 | OCEPR_RS00935 | -
rxn01406_c0: S-Adenosylmethioninamine:putrescine 3-aminopropyltransferase | Putrescine + S-Adenosylmethioninamine -> H+ + 5-Methylthioadenosine + Spermidine | cytosol | 2.5.1.16 | OCEPR_RS00930 | -
rxn01021_c0: Methylthioadenosine methylthioribohydrolase | H2O + 5-Methylthioadenosine <-> Adenine + 5-Methylthio-D-ribose | cytosol | 3.2.2.16, 3.2.2.9 | OCEPR_RS09805 | -
rxn00143_c0: S-Adenosyl-L-homocysteine homocysteinylribohydrolase | H2O + S-Adenosyl-homocysteine <-> Adenine + S-Ribosylhomocysteine | cytosol | 3.2.2.9 | OCEPR_RS09805 | -
rxn02894_c0: ATP:S5-methyl-5-thio-D-ribose 1-phosphotransferase | ATP + 5-Methylthio-D-ribose <-> ADP + H+ + methylthioribose-1-phosphate | cytosol | 2.7.1.100 | OCEPR_RS11040 and OCEPR_RS01805 | -
rxn03057_c0: 5-Methylthio-5-deoxy-D-ribose-1-phosphate ketol-isomerase | methylthioribose-1-phosphate <-> methylthioribulose-1-phosphate | cytosol | 5.3.1.23 | OCEPR_RS01810 and OCEPR_RS11035 | -
rxn06077_c0: L-methionine:oxidized-thioredoxin S-oxidoreductase | H2O + L-Methionine + trdox <-> L-Methionine S-oxide + trdrd | cytosol | 1.8.4.13, 1.8.4.14 | OCEPR_RS09955 | -
rxn06078_c0: O-acetyl-L-homoserine acetate-lyase (L-homocysteine forming) | H2S2O3 + O-Acetyl-L-homoserine + trdrd -> Acetate + H+ + Sulfite + Homocysteine + trdox | cytosol | - | OCEPR_RS04125 and OCEPR_RS07120 | -
rxn01303_c0: Acetyl-CoA:L-homoserine O-acetyltransferase | Acetyl-CoA + L-Homoserine -> CoA + O-Acetyl-L-homoserine | cytosol | 2.3.1.31 | OCEPR_RS04130 | -
rxn00952_c0: O-acetyl-L-homoserine:hydrogen sulfide S-(3-amino-3-carboxypropyl)transferase | H2S + O-Acetyl-L-homoserine -> Acetate + Homocysteine | cytosol | 2.5.1.49, 4.2.99.10 | OCEPR_RS04125 and OCEPR_RS07120 | -
rxn00141_c0: S-Adenosyl-L-homocysteine hydrolase | H2O + S-Adenosyl-homocysteine -> Homocysteine + Adenosine | cytosol | 3.3.1.1 | - | -